Adenosylcobalamin Salvage from Cobinamide (SMP0454240)

Organism: Salmonella enterica subsp. enterica serovar Dublin str. CT02021853
Category: Metabolite Pathway / Metabolic
Propagated by homology from SMP0001898

Summary:
Cobinamide is incorporated from the extracellular space through a transport system into the cytosol. Once inside the cytosol, cobinamide interacts with ATP through a cobinamide adenosyl transferase resulting in the release of a triphosphate and an adenosylcobinamide. The latter compound is then phosphorylated through an ATP-dependent cobinamide kinase resulting in the release of ADP, a hydrogen ion and adenosyl-cobinamide phosphate. This last compound then interacts with GTP and a hydrogen ion through a cobinamide-P guanylyltransferase resulting in the release of a pyrophosphate and an adenosylcobinamide-GDP. A dimethylbenzimidazole interacts with a nicotinate D-ribonucleotide through a nicotinate-nucleotide dimethylbenzumidazole phosphoribosyltransferase resulting in the release of a nicotinate, a hydrogen ion and an alpha-ribazole 5' phosphate. The adenosylcobinamide-GDP and the alpha-ribazole 5' phosphate interact together through a cobalamin 5' phosphate synthase resulting in the release of a hydrogen ion, a GMP and Adenosylcobalamin 5'-phosphate. The latter compound then interacts with a water molecule through an adenosylcbalamin 5' phosphate phosphatase resulting in the release of a phosphate and a coenzyme B12. Likewise a cobalamin molecule can interact with ATP through a cobalamin adenosyltransferase resulting in the release of a triphosphate and a coenzyme B12